One subsystem of BiGGr 562_28394, a genome-scale metabolic model of Escherichia coli (genome 562.28394): 49 reactions and 94 genes.
The model file names no subsystems; reactions are grouped by the subsystem or pathway that their identifiers have in BiGG, VMH, KEGG or MetaCyc, so a group may be only a fragment of its pathway.

1. glycerol-3-phosphate dehydrogenase (ubiquinone-8)
   sn-glycerol 3-phosphate(2-) + ubiquinone-8 → glycerone phosphate(2-) + ubiquinol-8  (cytosol)
   Genes: (IHKEDPDF_02246 and IHKEDPDF_02245 and IHKEDPDF_02244) or IHKEDPDF_03419

2. gamma-butyrobetainyl-CoA: carnitine CoA transferase, EC 2.8.3.21
   gamma-butyrobetainyl-CoA(3-) + (R)-carnitine ⇌ (R)-carnitinyl-CoA(3-) + 4-(trimethylammonio)butanoate  (cytosol)
   Genes: IHKEDPDF_00035

3. crotonobetainyl-CoA: carnitine CoA transferase, EC 2.8.3.21
   (R)-carnitine + (E)-4-(trimethylammonio)but-2-enoyl-CoA(3-) ⇌ (R)-carnitinyl-CoA(3-) + (E)-4-(trimethylammonio)but-2-enoate  (cytosol)
   Genes: IHKEDPDF_00035

4. Carnityl-CoA dehydratse, EC 4.2.1.149
   (R)-carnitinyl-CoA(3-) ⇌ (E)-4-(trimethylammonio)but-2-enoyl-CoA(3-) + water  (cytosol)
   Genes: IHKEDPDF_00033

5. carnitine-CoA racemase, EC 5.1.1
   (R)-carnitinyl-CoA(3-) ⇌ (S)-carnitinyl-CoA(3-)  (cytosol)
   Genes: IHKEDPDF_00033

6. Crotonobetaine-CoA Ligase
   ATP(4-) + coenzyme A(4-) + (E)-4-(trimethylammonio)but-2-enoate → ADP(3-) + (E)-4-(trimethylammonio)but-2-enoyl-CoA(3-) + hydrogenphosphate  (cytosol)
   Genes: IHKEDPDF_00034

7. ATP synthase (four protons for one ATP) (periplasm), EC 3.6.3.14
   ADP(3-) [cytosol] + 4 hydron [periplasm] + hydrogenphosphate [cytosol] ⇌ ATP(4-) [cytosol] + water [cytosol] + 3 hydron [cytosol]
   Genes: (IHKEDPDF_03741 and IHKEDPDF_03733 and IHKEDPDF_03735 and IHKEDPDF_03737 and IHKEDPDF_03736 and IHKEDPDF_03734 and IHKEDPDF_03740 and IHKEDPDF_03738 and IHKEDPDF_03739) or (IHKEDPDF_03733 and IHKEDPDF_03735 and IHKEDPDF_03737 and IHKEDPDF_03736 and IHKEDPDF_03734 and IHKEDPDF_03740 and IHKEDPDF_03738 and IHKEDPDF_03739)

8. polyphosphate kinase
   ATP(4-) + diphosphate(3-) → ADP(3-) + triphosphate(4-)  (cytosol)
   Genes: IHKEDPDF_02510

9. polyphosphate kinase
   ATP(4-) + hydrogenphosphate → ADP(3-) + diphosphate(3-)  (cytosol)
   Genes: IHKEDPDF_02510

10. D-Carnitine-CoA Ligase
   ATP(4-) + coenzyme A(4-) + (S)-carnitine → ADP(3-) + (S)-carnitinyl-CoA(3-) + hydrogenphosphate  (cytosol)
   Genes: IHKEDPDF_00034

11. Carnitine-CoA Ligase
   ATP(4-) + coenzyme A(4-) + (R)-carnitine → ADP(3-) + (R)-carnitinyl-CoA(3-) + hydrogenphosphate  (cytosol)
   Genes: IHKEDPDF_00036

12. NADH dehydrogenase (demethylmenaquinone-8 & 0 protons)
   2-demethylmenaquinone-8 + hydron + NADH(2-) → 2-demethylmenaquinol-8 + NAD(1-)  (cytosol)
   Genes: IHKEDPDF_01105 or IHKEDPDF_01004 or IHKEDPDF_00043 or IHKEDPDF_03715

13. Trimethylamine N-oxide reductase (demethylmenaquinol 8)
   2-demethylmenaquinol-8 + hydron + trimethylamine N-oxide → 2-demethylmenaquinone-8 + water + trimethylammonium  (cytosol)
   Genes: IHKEDPDF_00894 and IHKEDPDF_00895 and IHKEDPDF_00893

14. glycerol-3-phosphate dehydrogenase (demethylmenaquinone-8), EC 1.1.99.5
   2-demethylmenaquinone-8 + sn-glycerol 3-phosphate(2-) → 2-demethylmenaquinol-8 + glycerone phosphate(2-)  (cytosol)
   Genes: IHKEDPDF_02246 and IHKEDPDF_02245 and IHKEDPDF_02244

15. Dimethyl sulfoxide reductase (Demethylmenaquinol 8)
   2-demethylmenaquinol-8 + dimethyl sulfoxide → 2-demethylmenaquinone-8 + dimethyl sulfide + water  (cytosol)
   Genes: IHKEDPDF_00894 and IHKEDPDF_00895 and IHKEDPDF_00893

16. NADPH Quinone Reductase (2-Demethylmenaquinone-8)
   2-demethylmenaquinone-8 + hydron + NADPH(4-) → 2-demethylmenaquinol-8 + NADP(3-)  (cytosol)
   Genes: IHKEDPDF_03026

17. Trimethylamine N-oxide reductase (demethylmenaquinol 8) (periplasm)
   2-demethylmenaquinol-8 [cytosol] + hydron [periplasm] + trimethylamine N-oxide [periplasm] → 2-demethylmenaquinone-8 [cytosol] + water [periplasm] + trimethylammonium [periplasm]
   Genes: (IHKEDPDF_00997 and IHKEDPDF_00996) or (IHKEDPDF_01877 and IHKEDPDF_01878)

18. Hydrogenase (Demethylmenaquinone-8: 2 protons) (periplasm), EC 1.18.99.1
   2-demethylmenaquinone-8 [cytosol] + dihydrogen [cytosol] + 2 hydron [cytosol] → 2-demethylmenaquinol-8 [cytosol] + 2 hydron [periplasm]
   Genes: (IHKEDPDF_00972 and IHKEDPDF_00973 and IHKEDPDF_00971) or (IHKEDPDF_02995 and IHKEDPDF_02998 and IHKEDPDF_02997 and IHKEDPDF_02996)

19. Dimethyl sulfoxide reductase (Demethylmenaquinol 8) (periplasm)
   2-demethylmenaquinol-8 [cytosol] + dimethyl sulfoxide [periplasm] → 2-demethylmenaquinone-8 [cytosol] + dimethyl sulfide [periplasm] + water [periplasm]
   Genes: IHKEDPDF_01877 and IHKEDPDF_01878

20. NADH dehydrogenase (demethylmenaquinone-8 & 3 protons) (periplasm), EC 1.6.5.3
   2-demethylmenaquinone-8 [cytosol] + 4 hydron [cytosol] + NADH(2-) [cytosol] → 2-demethylmenaquinol-8 [cytosol] + 3 hydron [periplasm] + NAD(1-) [cytosol]
   Genes: IHKEDPDF_02284 and IHKEDPDF_02282 and IHKEDPDF_02289 and IHKEDPDF_02287 and IHKEDPDF_02283 and IHKEDPDF_02293 and IHKEDPDF_02281 and IHKEDPDF_02292 and IHKEDPDF_02288 and IHKEDPDF_02286 and IHKEDPDF_02291 and IHKEDPDF_02285 and IHKEDPDF_02290

21. NAD(P) transhydrogenase (periplasm), EC 1.6.1.1
   2 hydron [periplasm] + NADH(2-) [cytosol] + NADP(3-) [cytosol] → 2 hydron [cytosol] + NAD(1-) [cytosol] + NADPH(4-) [cytosol]
   Genes: IHKEDPDF_01603 and IHKEDPDF_01604

22. NADH dehydrogenase (menaquinone-8 & 0 protons)
   hydron + menaquinone-8 + NADH(2-) → menaquinol-8 + NAD(1-)  (cytosol)
   Genes: IHKEDPDF_01105 or IHKEDPDF_03715 or IHKEDPDF_00043 or IHKEDPDF_01004

23. Dimethyl sulfoxide reductase (Menaquinol 8)
   dimethyl sulfoxide + menaquinol-8 → dimethyl sulfide + water + menaquinone-8  (cytosol)
   Genes: (IHKEDPDF_01590 and IHKEDPDF_01591 and IHKEDPDF_01589 and IHKEDPDF_01588) or (IHKEDPDF_00894 and IHKEDPDF_00895 and IHKEDPDF_00893)

24. glycerol-3-phosphate dehydrogenase (menaquinone-8)
   sn-glycerol 3-phosphate(2-) + menaquinone-8 → glycerone phosphate(2-) + menaquinol-8  (cytosol)
   Genes: IHKEDPDF_02246 and IHKEDPDF_02245 and IHKEDPDF_02244

25. Trimethylamine N-oxide reductase (menaquinol 8)
   hydron + menaquinol-8 + trimethylamine N-oxide → water + menaquinone-8 + trimethylammonium  (cytosol)
   Genes: (IHKEDPDF_00894 and IHKEDPDF_00895 and IHKEDPDF_00893) or (IHKEDPDF_01590 and IHKEDPDF_01591 and IHKEDPDF_01589 and IHKEDPDF_01588)

26. Hydrogenase (menaquinone8: 2 protons) (periplasm)
   dihydrogen [cytosol] + 2 hydron [cytosol] + menaquinone-8 [cytosol] → 2 hydron [periplasm] + menaquinol-8 [cytosol]
   Genes: (IHKEDPDF_00972 and IHKEDPDF_00973 and IHKEDPDF_00971) or (IHKEDPDF_02995 and IHKEDPDF_02998 and IHKEDPDF_02997 and IHKEDPDF_02996)

27. Trimethylamine N-oxide reductase (menaquinol 8) (periplasm)
   hydron [periplasm] + menaquinol-8 [cytosol] + trimethylamine N-oxide [periplasm] → water [periplasm] + menaquinone-8 [cytosol] + trimethylammonium [periplasm]
   Genes: (IHKEDPDF_00997 and IHKEDPDF_00996) or (IHKEDPDF_01877 and IHKEDPDF_01878)

28. L-Lactate dehydrogenase (menaquinone), EC 1.1.2.3
   (S)-lactate + menaquinone-8 → menaquinol-8 + pyruvate  (cytosol)
   Genes: (IHKEDPDF_00307 and IHKEDPDF_00309 and IHKEDPDF_00308) or IHKEDPDF_03606

29. Dimethyl sulfoxide reductase (Menaquinol 8) (periplasm)
   dimethyl sulfoxide [periplasm] + menaquinol-8 [cytosol] → dimethyl sulfide [periplasm] + water [periplasm] + menaquinone-8 [cytosol]
   Genes: IHKEDPDF_01877 and IHKEDPDF_01878

30. NADPH Quinone Reductase (Menaquinone-8)
   hydron + menaquinone-8 + NADPH(4-) → menaquinol-8 + NADP(3-)  (cytosol)
   Genes: IHKEDPDF_03026

31. cytochrome oxidase bd (menaquinol-8: 2 protons) (periplasm)
   2 hydron [cytosol] + menaquinol-8 [cytosol] + 0.5 dioxygen [cytosol] → water [cytosol] + 2 hydron [periplasm] + menaquinone-8 [cytosol]
   Genes: IHKEDPDF_00977 and IHKEDPDF_00978

32. NADH dehydrogenase (menaquinone-8 & 3 protons) (periplasm), EC 1.6.5.3
   4 hydron [cytosol] + menaquinone-8 [cytosol] + NADH(2-) [cytosol] → 3 hydron [periplasm] + menaquinol-8 [cytosol] + NAD(1-) [cytosol]
   Genes: IHKEDPDF_02284 and IHKEDPDF_02282 and IHKEDPDF_02289 and IHKEDPDF_02287 and IHKEDPDF_02283 and IHKEDPDF_02293 and IHKEDPDF_02281 and IHKEDPDF_02292 and IHKEDPDF_02288 and IHKEDPDF_02286 and IHKEDPDF_02291 and IHKEDPDF_02285 and IHKEDPDF_02290

33. quinol monooxygenase (menaquinol 8)
   menaquinol-8 + 2 dioxygen → 2 hydron + menaquinone-8 + 2 superoxide  (cytosol)
   Genes: IHKEDPDF_03027

34. nitrite Reductase (NADH), EC 1.7.1.15, 1.7.1.4
   5 hydron + 3 NADH(2-) + nitrite → 2 water + 3 NAD(1-) + ammonium  (cytosol)
   Genes: IHKEDPDF_03361 and IHKEDPDF_03360

35. NAD transhydrogenase, EC 1.6.1.1, 1.6.1.2, 1.6.1.3
   NAD(1-) + NADPH(4-) → NADH(2-) + NADP(3-)  (cytosol)
   Genes: IHKEDPDF_03961

36. NADH dehydrogenase (ubiquinone-8 )
   hydron + NADH(2-) + ubiquinone-8 → NAD(1-) + ubiquinol-8  (cytosol)
   Genes: IHKEDPDF_01105 or IHKEDPDF_00043 or IHKEDPDF_03715 or IHKEDPDF_01004

37. NADH dehydrogenase (ubiquinone-8 & 3 protons) (periplasm), EC 1.6.5.3
   4 hydron [cytosol] + NADH(2-) [cytosol] + ubiquinone-8 [cytosol] → 3 hydron [periplasm] + NAD(1-) [cytosol] + ubiquinol-8 [cytosol]
   Genes: IHKEDPDF_02883

38. cytochrome oxidase bd (ubiquinol-8: 2 protons) (periplasm)
   2 hydron [cytosol] + 0.5 dioxygen [cytosol] + ubiquinol-8 [cytosol] → water [cytosol] + 2 hydron [periplasm] + ubiquinone-8 [cytosol]
   Genes: (IHKEDPDF_00977 and IHKEDPDF_00978) or (IHKEDPDF_00732 and IHKEDPDF_00731 and IHKEDPDF_00733)

39. NADPH Quinone Reductase (Ubiquinone-8)
   hydron + NADPH(4-) + ubiquinone-8 → NADP(3-) + ubiquinol-8  (cytosol)
   Genes: IHKEDPDF_03026

40. hydrogenase (ubiquinone-8: 2 protons) (periplasm)
   dihydrogen [cytosol] + 2 hydron [cytosol] + ubiquinone-8 [cytosol] → 2 hydron [periplasm] + ubiquinol-8 [cytosol]
   Genes: (IHKEDPDF_00972 and IHKEDPDF_00973 and IHKEDPDF_00971) or (IHKEDPDF_02995 and IHKEDPDF_02998 and IHKEDPDF_02997 and IHKEDPDF_02996) or (IHKEDPDF_02725 and IHKEDPDF_02726 and IHKEDPDF_02727 and IHKEDPDF_02723 and IHKEDPDF_02724 and IHKEDPDF_02722)

41. cytochrome oxidase bo3 (ubiquinol-8: 4 protons) (periplasm)
   4 hydron [cytosol] + 0.5 dioxygen [cytosol] + ubiquinol-8 [cytosol] → water [cytosol] + 4 hydron [periplasm] + ubiquinone-8 [cytosol]
   Genes: IHKEDPDF_00431 and IHKEDPDF_00430 and IHKEDPDF_00428 and IHKEDPDF_00429

42. formate dehydrogenase (quinone-8) (periplasm)
   formate [periplasm] + 2 hydron [cytosol] + ubiquinone-8 [cytosol] → carbon dioxide [periplasm] + hydron [periplasm] + ubiquinol-8 [cytosol]
   Genes: (IHKEDPDF_03892 and IHKEDPDF_03894 and IHKEDPDF_03891) or (IHKEDPDF_01475 and IHKEDPDF_01478 and IHKEDPDF_01477)

43. Formate Dehydrogenase (menaquinone-8) (periplasm)
   formate [periplasm] + 2 hydron [cytosol] + menaquinone-8 [cytosol] → carbon dioxide [periplasm] + hydron [periplasm] + menaquinol-8 [cytosol]
   Genes: (IHKEDPDF_01475 and IHKEDPDF_01478 and IHKEDPDF_01477) or (IHKEDPDF_03892 and IHKEDPDF_03894 and IHKEDPDF_03891)

44. pyruvate oxidase
   water + pyruvate + ubiquinone-8 → acetate + carbon dioxide + ubiquinol-8  (cytosol)
   Genes: IHKEDPDF_00870

45. Glucose dehydrogenase (ubiquinone-8 as acceptor) (periplasm)
   D-glucopyranose [periplasm] + water [periplasm] + ubiquinone-8 [cytosol] → D-gluconate [periplasm] + hydron [periplasm] + ubiquinol-8 [cytosol]
   Genes: IHKEDPDF_00118 or IHKEDPDF_00836

46. L-Lactate dehydrogenase (ubiquinone), EC 1.1.2.3
   (S)-lactate + ubiquinone-8 → pyruvate + ubiquinol-8  (cytosol)
   Genes: (IHKEDPDF_00309 and IHKEDPDF_00307 and IHKEDPDF_00308) or IHKEDPDF_03606

47. D-lactate dehydrogenase
   (R)-lactate + ubiquinone-8 → pyruvate + ubiquinol-8  (cytosol)
   Genes: IHKEDPDF_02136

48. quinol monooxygenase (Ubiquinol-8)
   2 dioxygen + ubiquinol-8 → 2 hydron + 2 superoxide + ubiquinone-8  (cytosol)
   Genes: IHKEDPDF_03027

49. succinate dehydrogenase (irreversible)
   ubiquinone-8 + succinate(2-) → fumarate(2-) + ubiquinol-8  (cytosol)
   Genes: IHKEDPDF_00720 and IHKEDPDF_00721 and IHKEDPDF_00722 and IHKEDPDF_00723

Subsystem: Oxidative Phosphorylation